Folate Biosynthesis (SMP0426113)

Organism: Aggregatibacter aphrophilus NJ8700
Category: Metabolite Pathway / Metabolic
Propagated by homology from SMP0000925

Description:
The biosynthesis of folic acid begins as a product of purine nucleotides de novo biosynthesis pathway. Purine nucleotides are involved in a reaction with water through a GTP cyclohydrolase 1 protein complex, resulting in a hydrogen ion, formic acid and 7,8-dihydroneopterin 3-triphosphate. The latter compound is dephosphorylated through a dihydroneopterin triphosphate pyrophosphohydrolase resulting in the release of a pyrophosphate, hydrogen ion and 7,8-dihydroneopterin 3-phosphate. The latter product reacts with water spontaneously resulting in the release of a phosphate and a 7,8 -dihydroneopterin. 7,8 -dihydroneopterin reacts with a dihydroneopterin aldolase, releasing a glycoaldehyde and 6-hydroxymethyl-7,9-dihydropterin. Continuing, 6-hydroxymethyl-7,9-dihydropterin is phosphorylated with a ATP-driven 6-hydroxymethyl-7,8-dihydropterin pyrophosphokinase resulting in a (2-amino-4-hydroxy-7,8-dihydropteridin-6-yl)methyl diphosphate. Chorismate is metabolized by reacting with L-glutamine through a 4-amino-4-deoxychorismate synthase resulting in L-glutamic acid and 4-amino-4-deoxychorismate. The latter product is then catalyzed via an aminodeoxychorismate lyase resulting in pyruvic acid, hydrogen ion and p-aminobenzoic acid. (2-amino-4-hydroxy-7,8-dihydropteridin-6-yl)methyl diphosphate and p-aminobenzoic acid react with the help of a dihydropteroate synthase resulting in pyrophosphate and 7,8-dihydropteroic acid. This compound then reacts with L-glutamic acid through an ATP driven bifunctional folylpolyglutamate synthease / dihydrofolate synthease resulting in a 7,8-dihydrofolate monoglutamate. 7,8-dihydrofolate monoglutamate is then reduced via a NADPH mediated dihydrofolate reductase resulting in a tetrahydrofate which will continue and become a metabolite of the folate pathway